Reactions with no subsystem in Bacillus cereus HuB13 1
Subsystem of AGORA2 Bacillus cereus HuB13 1, a genome-scale metabolic model of Bacillus cereus HuB13 1, version 2.01. It holds 30 reactions and 78 genes.

reaction | equation | compartment | EC | gene rule | PMID
ATPS4: ATP synthase (four protons for one ATP) | ADP [cytosol] + 4 proton [extracellular space] + hydrogenphosphate [cytosol] => ATP [cytosol] + Water [cytosol] + 3 proton [cytosol] | several | 3.6.3.14 | IGG_RS30450 and (IGG_RS27445 or IGG_RS15755 or IGG_RS03470 or IGG_RS30475) and unknown gene and IGG_RS30455 and IGG_RS30445 and unknown genes and (WP_000847211.1 or IGG_RS30435) and IGG_RS30440 | -
CYTBD: cytochrome oxidase bd (ubiquinol-8: 2 protons) | 2 proton [cytosol] + 0.5 O2 [cytosol] + Ubiquinol-8 [cytosol] => Water [cytosol] + 2 proton [extracellular space] + Ubiquinone-8 [cytosol] | several | 1.10.3.14 | 1053208.3.2203_17.peg or 1053208.3.2204_19.peg or 1053208.3.5869_17.peg or 1053208.3.5870.peg or 1053208.3.6347_17.peg or 1053208.3.6348_19.peg | -
CYTB_B3: menaquinol oxidase (7:2 protons) | 4 proton [cytosol] + Menaquinol 7 [cytosol] + 0.5 O2 [cytosol] => Water [cytosol] + 4 proton [extracellular space] + Menaquinone 7 [cytosol] | several | 1.10.3.12 | IGG_RS01945 and IGG_RS01955 and IGG_RS01960 and IGG_RS01950 | -
CYOR3: Cytochrome-c reductase (menaquinol 7: 3 protons) | 2 Ferricytochrome c [cytosol] + proton [cytosol] + Menaquinol 7 [cytosol] <=> 2 Ferrocytochrome C [cytosol] + 3 proton [extracellular space] + Menaquinone 7 [cytosol] | several | 1.10.2.2 | IGG_RS07305 and IGG_RS07310 and IGG_RS07300 | -
CYO1b: cytochrome-c oxidase (2 protons) | 2 Ferrocytochrome C + 2 proton + 0.5 O2 => 2 Ferricytochrome c + Water | cytosol | 1.9.3.1 | (IGG_RS23195 or IGG_RS33185) or IGG_RS23180 or IGG_RS23190 or IGG_RS23185 | -
CYOO3: cytochrome-c oxidase (H+/e- = 2) | 2 Ferrocytochrome C [cytosol] + 6 proton [cytosol] + 0.5 O2 [cytosol] => 2 Ferricytochrome c [cytosol] + Water [cytosol] + 4 proton [extracellular space] | several | 1.9.3.1 | IGG_RS23190 and IGG_RS23185 and (IGG_RS33185 or IGG_RS23195) and IGG_RS23180 | -
FDMO: FMNH2-dependent monooxygenase | Reduced FMN + Isethionic acid + O2 => FMN + glycolaldehyde + Water + proton + Sulfite | cytosol | 1.14.14.5 | IGG_RS19360 or WP_000422259.1 or WP_000608549.1 or IGG_RS14185 | -
FDMO2: FMNH2-dependent monooxygenase (methanesulfonate) | Reduced FMN + methanesulfonate + O2 => formaldehyde + FMN + Water + proton + Sulfite | cytosol | 1.14.14.34, 1.14.14.5, 1.14.14. | IGG_RS19360 or IGG_RS14185 or WP_000608549.1 or WP_000422259.1 | -
FDMO3: FMNH2-dependent monooxygenase (ethanesulfonate) | ethanesulfonate + Reduced FMN + O2 => Acetaldehyde + FMN + Water + proton + Sulfite | cytosol | - | IGG_RS19360 or WP_000422259.1 or WP_000608549.1 or IGG_RS14185 | -
FDMO4: FMNH2-dependent monooxygenase (butanesulfonate) | butanesulfonate + Reduced FMN + O2 => Butanal + FMN + Water + proton + Sulfite | cytosol | 1.14.14.5 | IGG_RS19360 or IGG_RS14185 or WP_000608549.1 or WP_000422259.1 | -
FDMO5: FMN-dependent monooxygenase (hexanesulfonate) | Reduced FMN + hexanesulfonate + O2 => FMN + Water + proton + hexanal + Sulfite | cytosol | - | IGG_RS19360 or WP_000422259.1 or WP_000608549.1 or IGG_RS14185 | -
FDMO6: FMNH2-dependent monooxygenase (sulfoacetate) | Reduced FMN + O2 + sulfoacetate => FMN + glyoxylate + Water + proton + Sulfite | cytosol | - | IGG_RS19360 or WP_000422259.1 or IGG_RS14185 or WP_000608549.1 | -
FE2DH: Fe2 NAD oxidoreductase | 2 Fe2+ + proton + Nicotinamide adenine dinucleotide <=> 2 Fe3+ + Nicotinamide adenine dinucleotide - reduced | cytosol | - | IGG_RS28740 or IGG_RS09400 | -
bio1 | 0.0079397 10-Formyltetrahydrofolate + 0.0079397 2-Demethylmenaquinone 8 + 0.0079397 5-Methyltetrahydrofolate + 0.0079397 acyl carrier protein + 0.0018061 Peptidoglycan polymer (n subunits) + 0.0079397 Adenosylcobalamin + 0.0018061 Anteisoheptadecanoyllipoteichoic acid (n=24), linked, unsubstituted + 0.0018061 Anteisoheptadecanoyllipoteichoic acid (n=24), linked, N-acetyl-D-glucosamine + 0.0018061 Anteisoheptadecanoyllipoteichoic acid (n=24), linked, D-alanine substituted + 0.0018061 Anteisoheptadecanoyllipoteichoic acid (n=24), linked, glucose substituted + 0.26756 L-alanine + 0.0079397 S-Adenosyl-L-methionine + 0.1934 L-arginine + 0.14833 L-asparagine + 0.14833 L-aspartate + 41.2914 ATP + 0.0079397 calcium(2+) + 0.0079397 Chloride + 0.0085871 cardiolipin (tetraoctadecanoyl, n-C18:0) + 0.0085871 cardiolipin (14-methyl-hexadecanoyl, anteiso-C17) + 0.0085871 cardiolipin (15-methyl-hexadecanoyl, iso-C17) + 0.0079397 Coenzyme A + 0.0079397 Co2+ + 0.026124 CTP + 0.0079397 Cu2+ + 0.056954 L-cysteine + 0.017202 dATP + 0.0096758 dCTP + 0.0096758 dGTP + DNA replication + 0.017202 dTTP + 0.0079397 Flavin adenine dinucleotide oxidized + 0.0079397 Fe2+ + 0.0079397 Fe3+ + 0.261 L-glutamine + 0.261 L-glutamate + 0.40933 Glycine + 0.0018061 glycerol teichoic acid (n=45), linked, unsubstituted + 0.0018061 glycerol teichoic acid (n=45), linked, D-ala substituted + 0.0018061 glycerol teichoic acid (n=45), linked, glucose substituted + 0.0079397 Reduced glutathione + 0.042403 GTP + 41.257 proton + 0.081948 L-histidine + 0.0018061 Isoheptadecanoyllipoteichoic acid (n=24), linked, unsubstituted + 0.0018061 Isoheptadecanoyllipoteichoic acid (n=24), linked, N-acetyl-D-glucosamine + 0.0018061 Isoheptadecanoyllipoteichoic acid (n=24), linked, D-alanine substituted + 0.0018061 Isoheptadecanoyllipoteichoic acid (n=24), linked, glucose substituted + 0.27043 L-isoleucine + 0.0079397 potassium + 0.34746 L-leucine + 0.3237 L-lysine + 0.1135 L-methionine + 0.0079397 magnesium + 0.0079397 Mn2+ + 0.0079397 Menaquinone 8 + 0.0079397 Nicotinamide adenine dinucleotide + 0.0079397 Nicotinamide adenine dinucleotide phosphate + 0.0085871 phosphatidylethanolamine (dioctadecanoyl, n-C18:0) + 0.0085871 Phosphatidylethanolamine (14-methyl-hexadecanoyl, anteiso-C17) + 0.0085871 Phosphatidylethanolamine (15-methyl-hexadecanoyl, iso-C17) + 0.0085871 Phosphatidylglycerol (dioctadecanoyl, n-C18:0) + 0.0085871 Phosphatidylglycerol (14-methyl-hexadecanoyl, anteiso-C17) + 0.0085871 Phosphatidylglycerol (15-methyl-hexadecanoyl, iso-C17) + 0.17619 L-phenylalanine + 0.0079397 Protoheme + 0.16103 L-proline + Protein biosynthesis + 0.0079397 Putrescine + 0.0079397 Pyridoxal 5-phosphate + 0.0079397 Ubiquinone-8 + 0.0079397 Riboflavin + RNA transcription + 0.21675 L-serine + 0.0079397 Siroheme + 0.0079397 sulfate + 0.0079397 Spermidine + 0.0018061 Stearoyllipoteichoic acid (n=24), linked, unsubstituted + 0.0018061 Stearoyllipoteichoic acid (n=24), linked, N-acetyl-D-glucosamine + 0.0018061 Stearoyllipoteichoic acid (n=24), linked, D-alanine substituted + 0.0018061 Stearoyllipoteichoic acid (n=24), linked, glucose substituted + 0.0018061 minor teichoic acid (acetylgalactosamine glucose phosphate, n=30) + 0.001806 teichuronic acid (GlcA + GalNac, 45 repeating unit) + 0.0079397 5,6,7,8-Tetrahydrofolate + 0.0079397 Thiamine diphosphate + 0.18684 L-threonine + 0.054496 L-tryptophan + 0.11104 L-tyrosine + 0.0018061 Undecaprenyl diphosphate + 0.001806 UDP-D-glucuronate + 0.028225 UTP + 0.30772 L-valine + 0.0079397 Zinc => 0.0072242 Peptidoglycan polymer (n-1 subunits) + 41.257 ADP + 0.0079397 apoprotein + Produced biomass + 0.0079397 Cobinamide + 0.0079397 5,6-Dimethylbenzimidazole + 45.354 Water + 41.2491 hydrogenphosphate + 0.1849 Diphosphate | cytosol | - | - | -
FLVRx: flavin reductase (NAD) | proton + Nicotinamide adenine dinucleotide - reduced + Riboflavin => Nicotinamide adenine dinucleotide + Reduced riboflavin | cytosol | 1.5.1.36, 1.5.1.41 | IGG_RS24485 | -
FRDO: frdo | Reduced ferredoxin + Nicotinamide adenine dinucleotide phosphate => Oxidized ferredoxin + proton + Nicotinamide adenine dinucleotide phosphate - reduced | cytosol | 1.18.1.2 | WP_000829788.1 or WP_001078266.1 | -
HYD1: hydrogenase (ubiquinone-8: 2 protons) | Hydrogen [cytosol] + 2 proton [cytosol] + Ubiquinone-8 [cytosol] => 2 proton [extracellular space] + Ubiquinol-8 [cytosol] | several | 1.12.99.6 | unknown genes and (WP_000381987.1 or WP_000448869.1 or IGG_RS27600 or IGG_RS30030 or IGG_RS08995 or WP_001286194.1) and unknown gene | -
NADH5: NADH dehydrogenase (ubiquinone-8 ) | proton + Nicotinamide adenine dinucleotide - reduced + Ubiquinone-8 => Nicotinamide adenine dinucleotide + Ubiquinol-8 | cytosol | 1.6.5.3 | (IGG_RS28190 or WP_000856612.1 or WP_000457469.1 or WP_000682077.1 or WP_000952891.1 or IGG_RS10030 or WP_000215909.1 or IGG_RS28845 or WP_001110195.1 or IGG_RS05920) or IGG_RS20535 | -
NADH6: NADH dehydrogenase (ubiquinone-8 & 3.5 protons) | 4.5 proton [cytosol] + Nicotinamide adenine dinucleotide - reduced [cytosol] + Ubiquinone-8 [cytosol] => 3.5 proton [extracellular space] + Nicotinamide adenine dinucleotide [cytosol] + Ubiquinol-8 [cytosol] | several | 1.6.5.3 | (IGG_RS09480 or WP_002132709.1 or WP_001175533.1) or (IGG_RS30390 and IGG_RS30415 and IGG_RS30395 and IGG_RS30400 and unknown gene and IGG_RS30370 and IGG_RS30365 and unknown gene and IGG_RS30380 and IGG_RS30385 and IGG_RS30375 and IGG_RS30410 and unknown genes | -
NADH8: NADH dehydrogenase (demethylmenaquinone-8 & 2.8 protons) | 2-Demethylmenaquinone 8 [cytosol] + 3.8 proton [cytosol] + Nicotinamide adenine dinucleotide - reduced [cytosol] => 2-Demethylmenaquinol 8 [cytosol] + 2.8 proton [extracellular space] + Nicotinamide adenine dinucleotide [cytosol] | several | 1.6.5.3 | IGG_RS09480 or WP_002132709.1 or WP_001175533.1 | -
NADH9: NADH dehydrogenase (demethylmenaquinone-8 & 0 protons) | 2-Demethylmenaquinone 8 + proton + Nicotinamide adenine dinucleotide - reduced => 2-Demethylmenaquinol 8 + Nicotinamide adenine dinucleotide | cytosol | 1.6.5.3 | (WP_001110195.1 or IGG_RS28845 or IGG_RS05920 or WP_000952891.1 or WP_000682077.1 or IGG_RS10030 or WP_000215909.1 or WP_000457469.1 or WP_000856612.1 or IGG_RS28190) or IGG_RS20535 | -
NO3R1: Nitrate reductase (Ubiquinol-8) | 2 proton [cytosol] + Nitrate [cytosol] + Ubiquinol-8 [cytosol] => Water [cytosol] + 2 proton [extracellular space] + Nitrite [cytosol] + Ubiquinone-8 [cytosol] | several | 1.7.99.4 | 1053208.3.2522_1.peg or 1053208.3.2523_2.peg or 1053208.3.2524_4.peg or 1053208.3.2525_3.peg | -
NTRIR2x: nitrite Reductase (NADH) | 5 proton + 3 Nicotinamide adenine dinucleotide - reduced + Nitrite => 2 Water + 3 Nicotinamide adenine dinucleotide + Ammonium | cytosol | 1.7.1.15 | 1053208.3.2538_52.peg or 1053208.3.2539_49.peg | -
NTRIR2y: Nitrite reductase (NADP) | 5 proton + 3 Nicotinamide adenine dinucleotide phosphate - reduced + Nitrite => 2 Water + 3 Nicotinamide adenine dinucleotide phosphate + Ammonium | cytosol | 1.7.1.4 | 1053208.3.2538_52.peg or 1053208.3.2539_49.peg | -
SNG3PQOR: sn-glycerol 3-phosphate:quinone oxidoreductase | Glycerol 3-phosphate + Chinone <=> Dihydroxyacetone phosphate + Hydroquinone | cytosol | - | WP_000672799.1 | -
CYOmq: Cytochrome oxidase, proton pump (Menaquinol) | 4 proton [cytosol] + Menaquinol 8 [cytosol] + 0.5 O2 [cytosol] => Water [cytosol] + 4 proton [extracellular space] + Menaquinone 8 [cytosol] | several | 1.10.3.12 | 1053208.3.4991_8.peg or 1053208.3.4992_7.peg or 1053208.3.4993_6.peg or 1053208.3.4994_5.peg | -
NADH10: NADH dehydrogenase (menaquinone-8 & 0 protons) | proton + Menaquinone 8 + Nicotinamide adenine dinucleotide - reduced => Menaquinol 8 + Nicotinamide adenine dinucleotide | cytosol | 1.6.5.3 | (WP_000682077.1 or WP_000952891.1 or WP_000215909.1 or IGG_RS10030 or IGG_RS28845 or WP_001110195.1 or IGG_RS05920 or IGG_RS28190 or WP_000856612.1 or WP_000457469.1) or IGG_RS20535 | -
CYTBD2: cytochrome oxidase bd (menaquinol-8: 2 protons) | 2 proton [cytosol] + Menaquinol 8 [cytosol] + 0.5 O2 [cytosol] => Water [cytosol] + 2 proton [extracellular space] + Menaquinone 8 [cytosol] | several | 1.10.3.12 | 1053208.3.2203_17.peg or 1053208.3.2204_19.peg or 1053208.3.5869_17.peg or 1053208.3.5870.peg or 1053208.3.6347_17.peg or 1053208.3.6348_19.peg | -
NADH7: NADH dehydrogenase (menaquinone-8 & 2 protons) | 3 proton [cytosol] + Menaquinone 8 [cytosol] + Nicotinamide adenine dinucleotide - reduced [cytosol] => 2 proton [extracellular space] + Menaquinol 8 [cytosol] + Nicotinamide adenine dinucleotide [cytosol] | several | 1.6.5.3 | IGG_RS09480 or WP_002132709.1 or WP_001175533.1 | -
NO3R2: Nitrate reductase (Menaquinol-8) | 2 proton [cytosol] + Menaquinol 8 [cytosol] + Nitrate [cytosol] => Water [cytosol] + 2 proton [extracellular space] + Menaquinone 8 [cytosol] + Nitrite [cytosol] | several | 1.7.99.4 | 1053208.3.2522_1.peg or 1053208.3.2523_2.peg or 1053208.3.2524_4.peg or 1053208.3.2525_3.peg | -

Genes: IGG_RS30450, IGG_RS27445, IGG_RS15755, IGG_RS03470, IGG_RS30475, IGG_RS30455, IGG_RS30445, WP_000847211.1, IGG_RS30435, IGG_RS30440, IGG_RS23195, IGG_RS33185, IGG_RS23180, IGG_RS23190, IGG_RS23185, IGG_RS07305, IGG_RS07310, IGG_RS07300, 1053208.3.4991_8.peg, 1053208.3.4992_7.peg, 1053208.3.4993_6.peg, 1053208.3.4994_5.peg, 1053208.3.2203_17.peg, 1053208.3.2204_19.peg, 1053208.3.5869_17.peg, 1053208.3.5870.peg, 1053208.3.6347_17.peg, 1053208.3.6348_19.peg, IGG_RS01945, IGG_RS01955, IGG_RS01960, IGG_RS01950, IGG_RS19360, WP_000422259.1, WP_000608549.1, IGG_RS14185, IGG_RS28740, IGG_RS09400, IGG_RS24485, WP_000829788.1, WP_001078266.1, WP_000381987.1, WP_000448869.1, IGG_RS27600, IGG_RS30030, IGG_RS08995, WP_001286194.1, WP_000682077.1, WP_000952891.1, WP_000215909.1, IGG_RS10030, IGG_RS28845, WP_001110195.1, IGG_RS05920, IGG_RS28190, WP_000856612.1, WP_000457469.1, IGG_RS20535, IGG_RS09480, WP_002132709.1, WP_001175533.1, IGG_RS30390, IGG_RS30415, IGG_RS30395, IGG_RS30400, IGG_RS30370, IGG_RS30365, IGG_RS30380, IGG_RS30385, IGG_RS30375, IGG_RS30410, 1053208.3.2522_1.peg, 1053208.3.2523_2.peg, 1053208.3.2524_4.peg, 1053208.3.2525_3.peg, 1053208.3.2538_52.peg, 1053208.3.2539_49.peg, WP_000672799.1